YH_bin_32_pep (JianfengLiu1/Biohydrogen_GEMs_iMeta): Histidine metabolism
Organism: an organism or community that the file does not name
9 reactions and 9 genes.
The model file names no subsystems; reactions are grouped by the subsystem or pathway that their identifiers have in BiGG, VMH, KEGG or MetaCyc, so a group may be only a fragment of its pathway.

1. Imidazoleglycerol-phosphate dehydratase (IGPDH), EC 4.2.1.19
   D-erythro-1-(Imidazol-4-yl)glycerol 3-phosphate -> H2O + 3-(Imidazol-4-yl)-2-oxopropyl phosphate  (cytosol)
   Genes: YH_bin_32_GM000469

2. Histidinol-phosphate transaminase (HSTPT), EC 2.6.1.9
   L-Glutamate + 3-(Imidazol-4-yl)-2-oxopropyl phosphate -> 2-Oxoglutarate + L-Histidinol phosphate  (cytosol)
   Genes: YH_bin_32_GM001251

3. Histidinol-phosphatase (HISTP), EC 3.1.3.15
   H2O + L-Histidinol phosphate -> L-Histidinol + Phosphate  (cytosol)
   Genes: YH_bin_32_GM000688

4. Histidinol dehydrogenase (HISTD), EC 1.1.1.23
   H2O + L-Histidinol + 2 Nicotinamide adenine dinucleotide -> 3 H+ + L-Histidine + 2 Nicotinamide adenine dinucleotide - reduced  (cytosol)
   Genes: YH_bin_32_GM000470

5. Phosphoribosylpyrophosphate synthetase (PRPPS), EC 2.7.6.1
   ATP + Alpha-D-Ribose 5-phosphate <-> AMP + H+ + 5-Phospho-alpha-D-ribose 1-diphosphate  (cytosol)
   Genes: YH_bin_32_GM000119 or YH_bin_32_GM001474

6. ATP phosphoribosyltransferase (ATPPRT), EC 2.4.2.17
   ATP + 5-Phospho-alpha-D-ribose 1-diphosphate -> Diphosphate + 1-(5-Phosphoribosyl)-ATP  (cytosol)
   Genes: YH_bin_32_GM000471

7. Phosphoribosyl-ATP pyrophosphatase (PRATPP), EC 3.6.1.31
   H2O + 1-(5-Phosphoribosyl)-ATP -> H+ + Diphosphate + 1-(5-Phosphoribosyl)-AMP  (cytosol)
   Genes: YH_bin_32_GM000152

8. Phosphoribosyl-AMP cyclohydrolase (PRAMPC), EC 3.5.4.19
   H2O + 1-(5-Phosphoribosyl)-AMP -> 1-(5-Phosphoribosyl)-5-[(5-phosphoribosylamino)methylideneamino]imidazole-4-carboxamide  (cytosol)
   Genes: YH_bin_32_GM000152

9. 1-(5-phosphoribosyl)-5-[(5-phosphoribosylamino)methylideneamino)imidazole-4-carboxamide isomerase (PRMICI), EC 5.3.1.16
   1-(5-Phosphoribosyl)-5-[(5-phosphoribosylamino)methylideneamino]imidazole-4-carboxamide <-> 5-[(5-phospho-1-deoxyribulos-1-ylamino)methylideneamino]-1-(5-phosphoribosyl)imidazole-4-carboxamide  (cytosol)
   Genes: YH_bin_32_GM000468

Genes: YH_bin_32_GM000471, YH_bin_32_GM000470, YH_bin_32_GM000688, YH_bin_32_GM001251, YH_bin_32_GM000469, YH_bin_32_GM000152, YH_bin_32_GM000468, YH_bin_32_GM000119, YH_bin_32_GM001474